AGORA2 Streptococcus parasanguinis SK236: Bile acid metabolism
Organism: Streptococcus parasanguinis SK236
3 reactions and 5 genes.

1. 7alpha,12alpha-dihydroxy-3-oxochol-4-enoate hydro-lyase
   7alpha,12alpha-Dihydroxy-3-oxochol-4-enoate <-> H2O + 12alpha-Hydroxy-3-oxochola-4,6-dienoate  (cytosol)
   Genes: WP_003011192.1

2. Glycodeoxycholate hydrolysis by bile salt hydrolase (EC 3.5.1.24)
   Glycodeoxycholic Acid + H2O -> deoxycholic acid + Glycine + H+  (extracellular space)
   Genes: HMPREF9962_RS05685 or HMPREF9962_RS05690 or WP_003001855.1 or WP_003013514.1

3. Taurodeoxycholate hydrolysis by bile salt hydrolase (EC 3.5.1.24)
   H2O + Taurodeoxycholic acid -> deoxycholic acid + Taurine  (extracellular space)
   Genes: HMPREF9962_RS05690 or HMPREF9962_RS05685 or WP_003001855.1 or WP_003013514.1